One subsystem of 1496.5105.PATRIC.KEGGprot.bhi (csbl/cdifficile_diet_interactions), a genome-scale metabolic model of an organism or community that the file does not name: 20 reactions and 38 genes.
The model file names no subsystems; reactions are grouped by the subsystem or pathway that their identifiers have in BiGG, VMH, KEGG or MetaCyc, so a group may be only a fragment of its pathway.
Identifiers like pdc:CDIF630_00615 are KEGG genes, often of other species, which seem to stand in for this genome's matching genes.

reaction | equation | compartment | EC | gene rule | PMID
2-Oxosuccinamate amidohydrolase | 2-Oxosuccinamate + H2O ⇌ NH3 + Oxaloacetate | cytosol | 3.5.1.-, 3.5.1.3 | pdc:CDIF630_00615 or pdc:CDIF630_03000 | -
2-Oxoglutaramate amidohydrolase | 2-Oxoglutaramate + H2O ⇌ NH3 + 2-Oxoglutarate | cytosol | 3.5.1.-, 3.5.1.111, 3.5.1.3 | pdc:CDIF630_00615 or pdc:CDIF630_03000 | -
ALT | 2-Oxoglutarate + L-Alanine ⇌ Pyruvate + L-Glutamate | cytosol | 2.6.1.2 | nei:BG910_00260 | -
Alanine--Glyoxylate Aminotransferase | L-Alanine + Glyoxalate ⇌ Pyruvate + Glycine | cytosol | 2.6.1.44 | cex:CSE_12940 or pcl:Pcal_1612 | -
Glucosamine--Fructose-6-Phosphate Aminotransferase (Isomerizing) | L-Glutamine + D-fructose-6-phosphate ⇌ L-Glutamate + D-Glucosamine phosphate | cytosol | 2.6.1.16 | clb:Clo1100_3284 or mas:Mahau_0167 or cdf:CD630_01200 | -
GOGAT | NADP + 2 L-Glutamate ⇌ NADPH + 2-Oxoglutarate + L-Glutamine + H+ | cytosol | 1.4.1.13 | rev:HUE57_11660 or cdf:CD630_15370 or fva:FV113G1_09890 or phx:KGNDJEFE_01414 | -
Glutamate Dehydrogenase 2 | H2O + NADP + L-Glutamate ⇌ NADPH + NH3 + 2-Oxoglutarate + H+ | cytosol | 1.4.1.3, 1.4.1.4 | rev:HUE57_11660 or cdf:CD630_15370 or fva:FV113G1_09890 or phx:KGNDJEFE_01414 or mbj:KQ51_01037 | -
L-Glutamate:NAD+ oxidoreductase (deaminating) | H2O + NAD + L-Glutamate ⇌ NADH + NH3 + 2-Oxoglutarate + H+ | cytosol | 1.4.1.2, 1.4.1.3, 1.4.1.4 | cdf:CD630_01790 | -
Gaba Transaminase | 2-Oxoglutarate + GABA ⇌ L-Glutamate + 4-Oxobutanoate | cytosol | 2.6.1.19 | cdf:CD630_21580 | -
Glutamate-Ammonia Ligase | ATP + NH3 + L-Glutamate → ADP + Phosphate + L-Glutamine + H+ | cytosol | 6.3.1.2 | cdf:CD630_13430 | -
GLUN | H2O + L-Glutamine → NH3 + L-Glutamate | cytosol | 3.5.1.2, 3.5.1.38, 6.3.5.4 | cdf:CD630_05580 or haxi:HAALTHF_04080n or hht:F506_08165 or cdf:CD630_35880 or cdf:CD630_35900 or cdf:CD630_35910 or cdf:CD630_35890 | -
AS | H2O + ATP + L-Aspartate + L-Glutamine → PPi + AMP + L-Glutamate + 2 H+ + L-Asparagine | cytosol | 6.3.5.4 | cdc:CD196_0376 or cdf:CD630_16320 | -
ASNN | L-Asparagine + H2O → NH3 + L-Aspartate | cytosol | 3.5.1.1, 3.5.1.38 | hht:F506_08165 or cdf:CD630_25160 or oan:Oant_0630 or lec:LGMK_02530 | -
L-Aspartate 4-Carboxy-Lyase (L-Alanine-Forming) | L-Aspartate + H+ → CO2 + L-Alanine | cytosol | 4.1.1.12 | cdf:CD630_25150 | -
L-Aspartate ammonia-lyase | L-Aspartate ⇌ Fumarate + NH3 | cytosol | 3.5.1.38, 4.3.1.1 | slr:L21SP2_1966 or caby:Cabys_2095 or nev:NTE_00759 | -
2-(Nomega-L-arginino)succinate arginine-lyase (fumarate-forming) | L-Argininosuccinate ⇌ L-Arginine + Fumarate | cytosol | 4.3.2.1 | cdf:CD630_25000 | -
Aspartate Racemase | L-Aspartate ⇌ D-Aspartate | cytosol | 5.1.1.13 | cdc:CD196_1898 or cdf:CD630_22540 | -
L-Aspartate:ammonia ligase (AMP-forming) | ATP + NH3 + L-Aspartate → PPi + AMP + 2 H+ + L-Asparagine | cytosol | 6.3.1.1, 6.3.5.4 | cdf:CD630_26950 | -
ARGSS | ATP + L-Aspartate + Citrulline → L-Argininosuccinate + PPi + AMP + 2 H+ | cytosol | 6.3.4.5 | cdf:CD630_17850 | -
L-ASPARTATE-OXIDASE-RXN | H2O + O2 + L-Aspartate → NH3 + H2O2 + Oxaloacetate | cytosol | 1.4.3.16, 1.4.3.2 | cdf:CD630_23710 | -

Genes: cdf:CD630_25150, slr:L21SP2_1966, caby:Cabys_2095, nev:NTE_00759, cdc:CD196_1898, cdf:CD630_22540, cdf:CD630_05580, haxi:HAALTHF_04080n, hht:F506_08165, cdf:CD630_35880, cdf:CD630_35900, cdf:CD630_35910, cdf:CD630_35890, clb:Clo1100_3284, mas:Mahau_0167, cdf:CD630_01200, cdf:CD630_25160, oan:Oant_0630, lec:LGMK_02530, cdc:CD196_0376, cdf:CD630_16320, nei:BG910_00260, rev:HUE57_11660, cdf:CD630_15370, fva:FV113G1_09890, phx:KGNDJEFE_01414, mbj:KQ51_01037, pdc:CDIF630_00615, pdc:CDIF630_03000, cdf:CD630_01790, cdf:CD630_26950, cdf:CD630_17850, cdf:CD630_25000, cdf:CD630_13430, cex:CSE_12940, pcl:Pcal_1612, cdf:CD630_21580, cdf:CD630_23710

Subsystem: Alanine, aspartate and glutamate metabolism